Inositol phosphate metabolism in Enterococcus faecalis ATCC 10100
Subsystem of AGORA2 Enterococcus faecalis ATCC 10100, a genome-scale metabolic model of Enterococcus faecalis ATCC 10100, version 2.01. It holds 11 reactions and 15 genes.

- ATP + myo-inositol 1,3,4,6-tetrakisphosphate(8-) -> ADP + H+ + myo-inositol 1,3,4,5,6-pentakisphosphate(10-) in the cytosol. ATP:1D-Myo-Inositol-1, 3, 4, 6-Tetrakisphosphate 5-Phosphotransferase (EC 2.7.1.140), encoded by WP_002402186.1 or WOW_RS05685 or WP_002363040.1 or WOW_RS06575 or WOW_RS12135.
- H2O + 1D-myo-inositol 1-phosphate(2-) -> myo-inositol + phosphate in the cytosol. Myo-Inositol 1-Phosphatase (EC 3.1.3.25), encoded by WOW_RS14415.
- myo-inositol + NAD+ -> 2-Inosose + H+ + NADH in the cytosol. inositol 2 dehydrogenase (EC 1.1.1.18), encoded by WOW_RS13710 or (WP_002372119.1 or WP_002356824.1).
- 2-Inosose -> D-2,3-Diketo 4-deoxy-epi-inositol + H2O in the cytosol. 2-Inosose dehydratase (EC 4.2.1.44), encoded by WOW_RS13705.
- D-2,3-Diketo 4-deoxy-epi-inositol + H2O -> 2-deoxy-5-keto-D-gluconic acid + H+ in the cytosol. D-2,3-Diketo 4-deoxy-epi-inositol dehydratase (EC 3.7.1), encoded by WOW_RS13730.
- 5-Deoxy glucuronic acid <-> 2-deoxy-5-keto-D-gluconic acid in the cytosol. 5-deoxy-glucuronate isomerase (EC 5.3.1.-) (EC 5.3.1.30), encoded by WOW_RS13725 or WP_002372122.1.
- ATP + 2-deoxy-5-keto-D-gluconic acid -> ADP + 6-phosphonato-5-dehydro-2-deoxy-D-gluconate(3-) + H+ in the cytosol. 2-Deoxy-5-Keto-D-gluconate kinase (EC 2.7.1.92), encoded by (WP_002372122.1 or WOW_RS13725) and WOW_RS13735.
- D-2,3-Diketo 4-deoxy-epi-inositol + H2O -> 5-Deoxy glucuronic acid + H+ in the cytosol. D-2,3-Dikety 4-deoxy-epi-inisitol dehydratase (EC 3.7.1.22), encoded by WOW_RS13730.
- H2O + 1D-myo-inositol 3-phosphate(2-) -> myo-inositol + phosphate in the cytosol. Myo-Inositol 3-Phosphatase (EC 3.1.3.25), encoded by WOW_RS14415.
- H2O + 1D-myo-inositol 4-phosphate(2-) -> myo-inositol + phosphate in the cytosol. Myo-Inositol 4-Phosphatase (EC 3.1.3.25), encoded by WOW_RS14415.
- ATP + 1-phosphatidyl-1D-myo-inositol 4-phosphate(3-) <-> ADP + H+ + phosphatidylinositol 4,5-bisphosphate in the cytosol. ATP:1-phosphatidyl-1D-myo-inositol-4-phosphate 5-phosphotransferase, encoded by WP_002360319.1.

Genes: WOW_RS13705, WOW_RS13725, WP_002372122.1, WOW_RS13735, WOW_RS13730, WP_002402186.1, WOW_RS05685, WP_002363040.1, WOW_RS06575, WOW_RS12135, WOW_RS13710, WP_002372119.1, WP_002356824.1, WOW_RS14415, WP_002360319.1